Synthesis and degradation of ketone bodies in Thermomonospora curvata DSM 43183
Subsystem of KBase model GCF_000024385.1, a genome-scale metabolic model of Thermomonospora curvata DSM 43183. It holds 3 reactions and 6 genes.
The model file names no subsystems; reactions are grouped by the subsystem or pathway that their identifiers have in BiGG, VMH, KEGG or MetaCyc, so a group may be only a fragment of its pathway.

reaction | equation | compartment | EC | gene rule | PMID
acetyl-CoA:acetoacetyl-CoA C-acetyltransferase (thioester-hydrolysing, carboxymethyl-forming) | H2O + Acetyl-CoA + Acetoacetyl-CoA -> CoA + H+ + HMG-CoA | cytosol | 2.3.3.10, 4.1.3.5 | TCUR_RS13400 | -
(S)-3-hydroxy-3-methylglutaryl-CoA acetoacetate-lyase (acetyl-CoA-forming) | HMG-CoA <-> Acetyl-CoA + Acetoacetate | cytosol | 4.1.3.4 | TCUR_RS05875 and TCUR_RS04725 and TCUR_RS09750 | -
succinyl-CoA:acetoacetate CoA-transferase | Succinyl-CoA + Acetoacetate <-> Succinate + Acetoacetyl-CoA | cytosol | 2.8.3.5 | TCUR_RS11600 or TCUR_RS11595 | -

Genes: TCUR_RS13400, TCUR_RS11600, TCUR_RS11595, TCUR_RS05875, TCUR_RS04725, TCUR_RS09750